Alanine and Aspartate Metabolism in Lactiplantibacillus plantarum WCFS1
Subsystem of Model Exported from COBRA Toolbox (saranicolesousa/Project), a genome-scale metabolic model of Lactiplantibacillus plantarum WCFS1. It holds 5 reactions and 6 genes.
The model file names no subsystems; reactions are grouped by the subsystem or pathway that their identifiers have in BiGG, VMH, KEGG or MetaCyc, so a group may be only a fragment of its pathway.

1. alanine racemase, EC 5.1.1.1
   L Alanine <=> D Alanine  (cytosol)
   Genes: COBRAProtein118
   KEGG R00401; MetaNetX MNXR95693

2. aspartase racemase, EC 5.1.1.13
   D Aspartate <=> L Aspartate  (cytosol)
   Genes: COBRAProtein714
   KEGG R00491; MetaNetX MNXR96097

3. aspartate transaminase, EC 2.6.1.1
   2 Oxoglutarate + L Aspartate <=> L Glutamate + Oxaloacetate  (cytosol)
   Genes: COBRAProtein128
   KEGG R00355; MetaNetX MNXR96079

4. asparagine synthase glutamine hydrolysing, EC 6.3.5.4
   L Aspartate + ATP + L Glutamine + H2O => AMP + L Asparagine + L Glutamate + H + Diphosphate  (cytosol)
   Genes: COBRAProtein613 or COBRAProtein612
   KEGG R00578; MetaNetX MNXR96059

5. L asparaginase, EC 3.5.1.1, 3.5.1.38, 3.5.5.4
   L Asparagine + H2O => L Aspartate + Ammonium  (cytosol)
   Genes: COBRAProtein14
   KEGG R00485; MetaNetX MNXR96056

Genes: COBRAProtein14, COBRAProtein118, COBRAProtein128, COBRAProtein613, COBRAProtein612, COBRAProtein714